1118057.3 (emmamglass/ProbioticsAndWomensHealth): Starch and sucrose metabolism
Organism: Peptoniphilus grossensis ph5
3 reactions and 4 genes.
The model file names no subsystems; reactions are grouped by the subsystem or pathway that their identifiers have in BiGG, VMH, KEGG or MetaCyc, so a group may be only a fragment of its pathway.
Gene identifiers with a prefix, such as aarg:Aargi30884_05980, appear to be sequence matches in KEGG and can belong to other species.

1. beta-D-Glucose 1-phosphate 1,6-phosphomutase, EC 5.4.2.6
   beta-D-Glucose 1-phosphate ⇌ beta-D-Glucose 6-phosphate  (cytosol)
   Genes: aarg:Aargi30884_05980

2. 1,4-alpha-D-Glucan:orthophosphate alpha-D-glucosyltransferase, EC 2.4.1.1
   Glucose-1-phosphate + Amylose ⇌ Starch + Phosphate  (cytosol)
   Genes: theu:HPC62_18380 or paej:H70737_08620

3. R06212, EC 2.7.1.69
   Sucrose + Protein N-pros-phosphohistidine ⇌ 6-Phosphosucrose + Protein histidine  (cytosol)
   Genes: cck:Ccar_06595